Lactobacillus salivarius strain AH4231 (Tjmoutinho/Lactobacillus): Pyrimidine metabolism
Organism: Ligilactobacillus salivarius
39 reactions and 35 genes.
The model file names no subsystems; reactions are grouped by the subsystem or pathway that their identifiers have in BiGG, VMH, KEGG or MetaCyc, so a group may be only a fragment of its pathway.

1. ATP:CMP phosphotransferase, EC 2.7.4.14, 2.7.4.25
   ATP + CMP + H+ <-> ADP + CDP  (cytosol)
   Genes: 1624__SBML_DOTGSBML_DOT__peg_._925

2. 2'-Deoxycytidine diphosphate:oxidized-thioredoxin 2'-oxidoreductase, EC 1.17.4.1
   CDP + trdrd -> H2O + dCDP + trdox  (cytosol)
   Genes: 1624__SBML_DOTGSBML_DOT__peg_._1251 and 1624__SBML_DOTGSBML_DOT__peg_._1252 and 1624__SBML_DOTGSBML_DOT__peg_._1253

3. ATP:dCDP phosphotransferase, EC 2.7.4.6
   ATP + dCDP <-> ADP + dCTP  (cytosol)
   Genes: 1624__SBML_DOTGSBML_DOT__peg_._2028

4. ATP:dCMP phosphotransferase, EC 2.7.4.14, 2.7.4.25
   ATP + H+ + dCMP <-> ADP + dCDP  (cytosol)
   Genes: 1624__SBML_DOTGSBML_DOT__peg_._925

5. NADPH:oxidized-thioredoxin oxidoreductase, EC 1.6.4.5, 1.8.1.9
   NADPH + H+ + trdox <-> NADP + trdrd  (cytosol)
   Genes: 1624__SBML_DOTGSBML_DOT__peg_._1796 or 1624__SBML_DOTGSBML_DOT__peg_._346

6. 2'-Deoxyuridine 5'-triphosphate:oxydized-thioredoxin 2'-oxidoreductase, EC 1.17.4.2
   CTP + trdrd -> H2O + dCTP + trdox  (cytosol)
   Genes: 1624__SBML_DOTGSBML_DOT__peg_._1354

7. 2'-Deoxyuridine 5'-triphosphate:oxydized-thioredoxin 2'-oxidoreductase, EC 1.17.4.2
   UTP + trdrd -> H2O + dUTP + trdox  (cytosol)
   Genes: 1624__SBML_DOTGSBML_DOT__peg_._1354

8. ATP:dUDP phosphotransferase, EC 2.7.4.6
   ATP + dUDP <-> ADP + dUTP  (cytosol)
   Genes: 1624__SBML_DOTGSBML_DOT__peg_._2028

9. dUTP nucleotidohydrolase, EC 3.6.1.19, 3.6.1.23
   H2O + dUTP -> PPi + 2 H+ + dUMP  (cytosol)
   Genes: 1624__SBML_DOTGSBML_DOT__peg_._1270

10. ATP:deoxyuridine 5'-phosphotransferase, EC 2.7.1.21
   ATP + Deoxyuridine <-> ADP + H+ + dUMP  (cytosol)
   Genes: 1624__SBML_DOTGSBML_DOT__peg_._553

11. ATP:dUMP phosphotransferase, EC 2.7.4.4, 2.7.4.9
   ATP + H+ + dUMP <-> ADP + dUDP  (cytosol)
   Genes: 1624__SBML_DOTGSBML_DOT__peg_._575

12. 5,10-Methylenetetrahydrofolate:dUMP C-methyltransferase, EC 2.1.1.45
   5-10-Methylenetetrahydrofolate + dUMP -> dTMP + Dihydrofolate  (cytosol)
   Genes: 1624__SBML_DOTGSBML_DOT__peg_._674

13. ATP:thymidine 5'-phosphotransferase, EC 2.7.1.21
   ATP + Thymidine <-> ADP + H+ + dTMP  (cytosol)
   Genes: 1624__SBML_DOTGSBML_DOT__peg_._553

14. ATP:dTMP phosphotransferase, EC 2.7.4.12, 2.7.4.13, 2.7.4.9
   ATP + H+ + dTMP <-> ADP + dTDP  (cytosol)
   Genes: 1624__SBML_DOTGSBML_DOT__peg_._1243

15. ATP:dTDP phosphotransferase, EC 2.7.4.6
   ATP + dTDP <-> ADP + TTP  (cytosol)
   Genes: 1624__SBML_DOTGSBML_DOT__peg_._2028

16. 2'-Deoxyuridine 5'-diphosphate:oxidized-thioredoxin 2'-oxidoreductase, EC 1.17.4.1
   UDP + trdrd -> H2O + dUDP + trdox  (cytosol)
   Genes: 1624__SBML_DOTGSBML_DOT__peg_._1251 and 1624__SBML_DOTGSBML_DOT__peg_._1252 and 1624__SBML_DOTGSBML_DOT__peg_._1253

17. ATP:CDP phosphotransferase, EC 2.7.4.6
   ATP + CDP <-> ADP + CTP  (cytosol)
   Genes: 1624__SBML_DOTGSBML_DOT__peg_._2028

18. UTP:ammonia ligase(ADP-forming), EC 6.3.4.2
   ATP + NH3 + UTP <-> ADP + Phosphate + CTP + 2 H+  (cytosol)
   Genes: 1624__SBML_DOTGSBML_DOT__peg_._248 or 1624__SBML_DOTGSBML_DOT__peg_._213

19. dCMP aminohydrolase, EC 3.5.4.12
   H2O + H+ + dCMP -> NH3 + dUMP  (cytosol)
   Genes: 1624__SBML_DOTGSBML_DOT__peg_._645

20. Orotidine-5'-phosphate:diphosphate phospho-alpha-D-ribosyl-transferase, EC 2.4.2.10
   PRPP + Orotate -> PPi + H+ + Orotidylic acid  (cytosol)
   Genes: 1624__SBML_DOTGSBML_DOT__peg_._837 or 1624__SBML_DOTGSBML_DOT__peg_._633

21. orotidine-5'-phosphate carboxy-lyase (UMP-forming), EC 4.1.1.23
   H+ + Orotidylic acid -> CO2 + UMP  (cytosol)
   Genes: 1624__SBML_DOTGSBML_DOT__peg_._836

22. GTP:uridine 5'-phosphotransferase, EC 2.7.1.48
   GTP + Uridine <-> GDP + H+ + UMP  (cytosol)
   Genes: 1624__SBML_DOTGSBML_DOT__peg_._820

23. ATP:UMP phosphotransferase, EC 2.7.4.14, 2.7.4.22, 2.7.4.4
   ATP + H+ + UMP <-> ADP + UDP  (cytosol)
   Genes: 1624__SBML_DOTGSBML_DOT__peg_._1451 or 1624__SBML_DOTGSBML_DOT__peg_._575

24. ATP:uridine 5'-phosphotransferase, EC 2.7.1.48
   ATP + Uridine <-> ADP + H+ + UMP  (cytosol)
   Genes: 1624__SBML_DOTGSBML_DOT__peg_._820

25. ITP:uridine 5'-phosphotransferase, EC 2.7.1.48
   ITP + Uridine <-> H+ + IDP + UMP  (cytosol)
   Genes: 1624__SBML_DOTGSBML_DOT__peg_._820

26. ITP:cytidine 5'-phosphotransferase, EC 2.7.1.48
   ITP + Cytidine <-> CMP + H+ + IDP  (cytosol)
   Genes: 1624__SBML_DOTGSBML_DOT__peg_._925

27. (S)-Dihydroorotate amidohydrolase, EC 3.5.2.3
   H2O + S-Dihydroorotate <-> H+ + N-Carbamoyl-L-aspartate  (cytosol)
   Genes: 1624__SBML_DOTGSBML_DOT__peg_._105

28. GTP:cytidine 5'-phosphotransferase, EC 2.7.1.-, 2.7.1.48
   GTP + Cytidine <-> GDP + CMP + H+  (cytosol)
   Genes: 1624__SBML_DOTGSBML_DOT__peg_._820

29. hydrogen-carbonate:L-glutamine amido-ligase (ADP-forming, carbamate-phosphorylating), EC 6.3.5.5
   H2O + 2 ATP + L-Glutamine + H2CO3 -> 2 ADP + Phosphate + L-Glutamate + 2 H+ + Carbamoylphosphate  (cytosol)
   Genes: (1624__SBML_DOTGSBML_DOT__peg_._106 or 1624__SBML_DOTGSBML_DOT__peg_._834) and (1624__SBML_DOTGSBML_DOT__peg_._107 or 1624__SBML_DOTGSBML_DOT__peg_._835)

30. Carbamoyl-phosphate:L-aspartate carbamoyltransferase, EC 2.1.3.2
   L-Aspartate + Carbamoylphosphate -> Phosphate + H+ + N-Carbamoyl-L-aspartate  (cytosol)
   Genes: 1624__SBML_DOTGSBML_DOT__peg_._104

31. ATP:cytidine 5'-phosphotransferase, EC 2.7.1.-, 2.7.1.213, 2.7.1.48
   ATP + Cytidine <-> ADP + CMP + H+  (cytosol)
   Genes: 1624__SBML_DOTGSBML_DOT__peg_._820

32. Deoxycytidine aminohydrolase, EC 3.5.4.14, 3.5.4.5
   H2O + H+ + Deoxycytidine -> NH3 + Deoxyuridine  (cytosol)
   Genes: 1624__SBML_DOTGSBML_DOT__peg_._455

33. Cytidine aminohydrolase, EC 3.5.4.5
   H2O + H+ + Cytidine -> NH3 + Uridine  (cytosol)
   Genes: 1624__SBML_DOTGSBML_DOT__peg_._455

34. Uridine:phosphate alpha-D-ribosyltransferase, EC 2.4.2.2, 2.4.2.3
   Phosphate + Uridine <-> Uracil + Ribose 1-phosphate  (cytosol)
   Genes: 1624__SBML_DOTGSBML_DOT__peg_._228 or 1624__SBML_DOTGSBML_DOT__peg_._229

35. uracil hydro-lyase (adding D-ribose 5-phosphate;pseudouridine-5'-phosphate-forming), EC 3.2.-.-, 4.2.1.70
   Uracil + ribose-5-phosphate -> H2O + Pseudouridine 5'-phosphate  (cytosol)
   Genes: 1624__SBML_DOTGSBML_DOT__peg_._352 and 1624__SBML_DOTGSBML_DOT__peg_._831 and 1624__SBML_DOTGSBML_DOT__peg_._963

36. UMP:diphosphate phospho-alpha-D-ribosyltransferase, EC 2.4.2.9
   Uracil + PRPP -> PPi + H+ + UMP  (cytosol)
   Genes: 1624__SBML_DOTGSBML_DOT__peg_._557 and 1624__SBML_DOTGSBML_DOT__peg_._832

37. ATP:UDP phosphotransferase, EC 2.7.4.6
   ATP + UDP <-> ADP + UTP  (cytosol)
   Genes: 1624__SBML_DOTGSBML_DOT__peg_._2028

38. UTP:L-glutamine amido-ligase (ADP-forming), EC 6.3.4.2
   H2O + ATP + L-Glutamine + UTP -> ADP + Phosphate + L-Glutamate + CTP + 2 H+  (cytosol)
   Genes: 1624__SBML_DOTGSBML_DOT__peg_._248 or 1624__SBML_DOTGSBML_DOT__peg_._213

39. UTP:cytidine 5'-phosphotransferase, EC 2.7.1.48
   UTP + Cytidine <-> UDP + CMP + H+  (cytosol)
   Genes: 1624__SBML_DOTGSBML_DOT__peg_._820